AGORA2 Gea obscuriglobus UQM 2246: NAD metabolism
Organism: Gea obscuriglobus UQM 2246
16 reactions and 13 genes.
Reactions are grouped by the subsystem they have in other AGORA2 strains.

1. L-aspartate oxidase, EC 1.4.3.16
   L-aspartate + H2O + O2 -> Hydrogen peroxide + Ammonium + Oxaloacetate  (cytoplasm)
   Genes: GEMOB_RS48135
   MetaNetX MNXR81763

2. L-aspartate oxidase, EC 1.4.3.16
   L-aspartate + Fumarate -> H+ + Iminoaspartate + Succinate  (cytoplasm)

3. quinolinate synthase, EC 4.1.99.-
   Dihydroxyacetone phosphate + Iminoaspartate -> 2 H2O + phosphate + quinolinate(2-)  (cytoplasm)
   Genes: GEMOB_RS23445
   MetaNetX MNXR84092

4. Nicotinate-Nucleotide Diphosphorylase (Carboxylating), EC 2.4.2.19
   2 H+ + 5-Phospho-alpha-D-ribose 1-diphosphate + quinolinate(2-) -> CO2 + Nicotinate D-ribonucleotide + Diphosphate  (cytoplasm)
   Genes: GEMOB_RS20155
   Rhea 12736; KEGG R03348; MetaNetX MNXR101980

5. Nicotinate-Nucleotide Adenylyltransferase, EC 2.7.7.1, 2.7.7.18
   ATP + H+ + Nicotinate D-ribonucleotide -> Deamino-NAD+ + Diphosphate  (cytoplasm)
   Genes: GEMOB_RS14785
   Rhea 22863; KEGG R03005; MetaNetX MNXR101978

6. NAD Synthase (Glutamine-Hydrolysing), EC 6.3.5.1
   ATP + Deamino-NAD+ + L-glutamine + H2O -> AMP + L-glutamate + H+ + NAD+ + Diphosphate  (cytoplasm)
   Rhea 24387; KEGG R00257; MetaNetX MNXR97678

7. Nicotinate-nucleotide dimethylbenzimidazole phosphoribosyltransferase, EC 2.4.2.21
   5,6-Dimethylbenzimidazole + Nicotinate D-ribonucleotide -> N1-(5-Phospho-alpha-D-ribosyl)-5,6-dimethylbenzimidazole + H+ + Nicotinate  (cytoplasm)
   MetaNetX MNXR3837

8. NAPRTase, EC 2.4.2.11
   H+ + Nicotinate + 5-Phospho-alpha-D-ribose 1-diphosphate -> Nicotinate D-ribonucleotide + Diphosphate  (cytoplasm)
   MetaNetX MNXR101910

9. nucleotide phosphatase, EC 2.4.2.1
   H+ + Nicotinate + alpha-D-Ribose 1-phosphate <-> Nicotinate D-ribonucleoside + phosphate  (cytoplasm)
   Genes: GEMOB_RS43200 or GEMOB_RS08950 or GEMOB_RS43170
   MetaNetX MNXR3856

10. L-aspartate oxidase, EC 1.4.3.16
   L-aspartate + O2 -> Hydrogen peroxide + H+ + Iminoaspartate  (cytoplasm)
   Genes: GEMOB_RS48135
   MetaNetX MNXR81767

11. NAD Kinase, EC 2.7.1.23
   ATP + NAD+ -> ADP + H+ + NADP+  (cytoplasm)
   Genes: GEMOB_RS27960
   Rhea 18632; KEGG R00104; MetaNetX MNXR101882

12. NAD kinase (dTTP), EC 2.7.1.23
   dTTP + NAD+ -> dTDP + H+ + NADP+  (cytoplasm)
   Genes: GEMOB_RS27960
   MetaNetX MNXR94325

13. NMN phosphatase, EC 3.1.3.2
   ADP + H+ + NMN -> ATP + N-Ribosylnicotinamide  (cytoplasm)
   Genes: GEMOB_RS23945
   MetaNetX MNXR4644

14. Purine-Nucleoside Phosphorylase, EC 2.4.2.-, 2.4.2.1
   phosphate + N-Ribosylnicotinamide <-> H+ + Nicotinamide + alpha-D-Ribose 1-phosphate  (cytoplasm)
   Genes: GEMOB_RS43200 or GEMOB_RS43170 or GEMOB_RS08950
   KEGG R02294; MetaNetX MNXR103048

15. nicotinamidase, EC 3.5.1.19
   H2O + Nicotinamide -> Nicotinate + Ammonium  (cytoplasm)
   Genes: GEMOB_RS05465 or GEMOB_RS10935
   MetaNetX MNXR83458

16. NAD(P) transhydrogenase (B-specific), EC 1.6.1.1
   NAD+ + NADPH <-> NADH + NADP+  (cytoplasm)
   Genes: GEMOB_RS23455 or GEMOB_RS17990
   MetaNetX MNXR3771